Organism: Saccharomyces cerevisiae
Category: Metabolic

Summary:
The biosynthesis of cardiolipin (CL) begins in the endoplasmic reticulum. Glycerone phosphate interacts with an NADPH resulting in the release of NADP and glycerol 3-phosphate. Glycerol 3-phosphate reacts with glycerol-3-phosphate O-acyltransferase resulting in the release of 1-acyl-sn-glycerol 3-phosphate (lysophosphatidic acid or LysoPA). The resulting compound reacts with an acyl-CoA via lysophosphatidate acyltransferase, resulting in the release of a phosphatidic acid (PA or 1,2-diacyl-sn-glycerol 3-phosphate). Phosphatidic acid is transported to the mitochondrial outer membrane. Once in, it gets transported into the mitochondrial inner membrane. The phosphatidic acid reacts with cytidine triphosphate through a phosphatidate cytidyltransferase resulting in the release of a CDP-diacylglycerol (CDP-DG). The resulting compound reacts with a glycerol 3-phosphate through a CDP-diacylglycerol-glycerol-3-phosphate 3-phosphatidyltransferase resulting in the release of cytidine monophosphate and phosphatidylglycerophosphate (PGP). PGP reacts with phosphatidylglycerophosphatase GEP4 resulting in the release of phosphatidylglycerol (PG). PG reacts with a CDP-DG through a cardiolipin synthase resulting in the release of CL and cytidine monophosphate. Cardiolipin remodelling begins with the removal of an acyl chain to form 1-monolysocardiolipin (1-MLCL) via the lipase Cld1p. This is followed by the enzyme Taz1p transferring an acyl chain from a phospholipid (e.g. phosphatidylcholine) to reform cardiolipin.

Steps:
1. Hydrogen Ion + Glycerone phosphate + NADPH => NADP + Glycerol 3-phosphate
2. (2E)-Hexadecenoyl-CoA + Glycerol 3-phosphate => Coenzyme A + 1-palmitoylglycerol 3-phosphate; enzyme: Glycerol-3-phosphate O-acyltransferase (GPT2, SCT1)
3. Palmityl-CoA + 1-palmitoylglycerol 3-phosphate => Coenzyme A + PA(15:0/15:1(9Z)); enzyme: oleoyl-CoA: lysophosphatidate acyltransferase (LOA1, ALE1, TGL4, SLC1, TGL5)
4. Transport: PA(15:0/15:1(9Z)) [Mitochondrial Outer Membrane] => PA(15:0/15:1(9Z)) [Inner Membrane]; transporter: Ups1/Mdm35p heterodimer (UPS1, MDM35)
5. Transport: PA(15:0/15:1(9Z)) [Endoplasmic Reticulum] => PA(15:0/15:1(9Z)) [Mitochondrial Outer Membrane]; transporter: ERMES COMPLEX (MMM1, MDM12, MDM10, MDM34)
6. PA(15:0/15:1(9Z)) + Cytidine triphosphate + Hydrogen Ion => CDP-DG(15:0/15:1(9Z)) + Pyrophosphate; enzyme: Phosphatidate cytidylyltransferase (CDS1, TAM41); EC 2.7.7.41
7. CDP-DG(15:0/15:1(9Z)) + Glycerol 3-phosphate => PGP(15:0/15:1(9Z)) + Cytidine monophosphate + Hydrogen Ion; enzyme: CDP-diacylglycerol--glycerol-3-phosphate 3-phosphatidyltransferase (PGS1); EC 2.7.8.5
8. PGP(15:0/15:1(9Z)) + Water => PG(15:0/15:1(9Z)) + Phosphate; enzyme: Phosphatidylglycerophosphatase GEP4, mitochondrial (GEP4); EC 3.1.3.27
9. PG(15:0/15:1(9Z)) + CDP-DG(16:1(11Z)/20:0) => Cytidine monophosphate + Hydrogen Ion + CL(15:0/15:1(9Z)/16:1(11Z)/20:0); enzyme: Cardiolipin synthase (CMP-forming) (CRD1); EC 2.7.8.41
10. CL(15:0/15:1(9Z)/16:1(11Z)/20:0) => CL(15:0/15:1(9Z)/16:1(11Z)/20:0) (the change is not specified)
11. CL(15:0/15:1(9Z)/16:1(11Z)/20:0) => 1-MLCL(0:0/16:0/16:0/16:0); enzyme: lipase Cldp1 (CENPK1137D_3078)
12. 1-MLCL(0:0/16:0/16:0/16:0) => 2-MLCL(16:0/16:0/16:0/0:0)
13. 2-MLCL(16:0/16:0/16:0/0:0) => 2-MLCL(16:0/16:0/16:0/0:0) (the change is not specified)
14. 2-MLCL(16:0/16:0/16:0/0:0) => CL(15:0/15:1(9Z)/16:1(11Z)/20:0); enzyme: transacylase Taz1p (CENPK1137D_1833)

Proteins:
Glycerol-3-phosphate O-acyltransferase 2 (GPT2, P36148); Glycerol-3-phosphate O-acyltransferase 1 (SCT1, P32784); acyl-CoA:lyso-phospholipid acyltransferase (ALE1, Q08548); Probable 1-acyl-sn-glycerol-3-phosphate acyltransferase (SLC1, P33333); Lipase 4 (TGL4, P36165); Lysophosphatidic acid:oleoyl-CoA acyltransferase 1 (LOA1, Q06508); Lipase 5 (TGL5, Q12043); CDP-diacylglycerol--glycerol-3-phosphate 3-phosphatidyltransferase (PGS1, P25578); Phosphatidate cytidylyltransferase, mitochondrial (TAM41, P53230); Phosphatidylglycerophosphatase GEP4, mitochondrial (GEP4, P38812); Protein UPS1, mitochondrial (UPS1, Q05776); Mitochondrial distribution and morphology protein 34 (MDM34, P53083); Phosphatidate cytidylyltransferase (CDS1, P38221); Mitochondrial distribution and morphology protein 35 (MDM35, O60200); Maintenance of mitochondrial morphology protein 1 (MMM1, P41800); Mitochondrial distribution and morphology protein 10 (MDM10, P18409); Mitochondrial distribution and morphology protein 12 (MDM12, Q92328); Cardiolipin synthase (CMP-forming) (CRD1, Q07560); lipase Cldp1 (CENPK1137D_3078, N1P9W4); transacylase Taz1p (CENPK1137D_1833, N1NWI7)

Metabolites:
(2E)-Hexadecenoyl-CoA; 1-MLCL(0:0/16:0/16:0/16:0); 1-palmitoylglycerol 3-phosphate; 2-MLCL(16:0/16:0/16:0/0:0); CDP-DG(15:0/15:1(9Z)); CDP-DG(16:1(11Z)/20:0); CL(15:0/15:1(9Z)/16:1(11Z)/20:0); Coenzyme A; Cytidine monophosphate; Cytidine triphosphate; Glycerol 3-phosphate; Glycerone phosphate; Hydrogen Ion; NADP; NADPH; PA(15:0/15:1(9Z)); PG(15:0/15:1(9Z)); PGP(15:0/15:1(9Z)); Palmityl-CoA; Phosphate; Pyrophosphate; Water

Pathway: Cardiolipin Biosynthesis CL(15:0/15:1(9Z)/16:1(11Z)/20:0) (SMP0010800, PW011658)